PlantCoreMetabolism v1.3.0 (Toepfer-Lab/cobramod): ornithinebiosynthesis
Organism: an organism or community that the file does not name
3 reactions.

1. ACETYLGLUTKIN-RXN:Acetylglutamate kinase, EC 2.7.2.8
   ACETYL-GLU + 0.1 H+ + 0.9 ATP + 0.1 aATP -> 0.2 aADP + N-ACETYL-GLUTAMYL-P + 0.8 ADP  (plastid)

2. N-ACETYLGLUTPREDUCT-RXN:N-acetyl-γ-glutamyl-phosphate reductase, EC 1.2.1.38
   H+ + N-ACETYL-GLUTAMYL-P + NADPH -> NADP + Pi + CPD-469  (plastid)

3. ACETYLORNTRANSAM-RXN:Acetylornithine aminotransferase, EC 2.6.1.11
   L-Glutamate + CPD-469 -> N-ALPHA-ACETYLORNITHINE + 2-KETOGLUTARATE  (plastid)